One subsystem of bin_009 (David-Lee86/min-com-choc), a genome-scale metabolic model of an organism or community that the file does not name: 5 reactions and 4 genes.

1. ATP:sulfate adenylyltransferase
   selenate + ATP + H+ -> adenosine 5'-phosphoselenate + diphosphate  (cytosol)
   Genes: (bin_009_contig12_14092_14259_-) or (bin_009_contig12_13265_13987_-) or (bin_009_contig12_12381_13412_-) or (bin_009_contig12_14286_14825_-)

2. RXN-12721
   adenosine 5'-phosphoselenate + 2 glutathione -> selenite + AMP + glutathione disulfide + 2 H+  (cytosol)

3. Painter reaction
   selenite + 4 glutathione + 2 H+ -> selenodiglutathione + glutathione disulfide + 3 H2O  (cytosol)

4. RXN-12865
   selenodiglutathione + NADPH + H+ -> glutathioselenol + glutathione + NADP+  (cytosol)

5. RXN-12867
   glutathioselenol + NADPH + H+ -> hydrogen selenide + glutathione + NADP+  (cytosol)

Subsystem: selenate reduction